A KEGG organism pathway
Organism: Zymomonas mobilis subsp. mobilis NRRL B-12526 (Prokaryotes > Bacteria > Alphaproteobacteria > Zymomonas)
The steps and any description are KEGG's general ones. This genome's genes are matched to them by orthology.

Genes:
arg (A254_00834): Arginase [K01476; EC 3.5.3.1]
ldc (A254_00297): Lysine/ornithine decarboxylase [K01581; EC 4.1.1.17]
petA (A254_00357): Ubiquinol-cytochrome c reductase iron-sulfur subunit [K00411; EC 7.1.1.8]

The pathway described above: Efferocytosis - Zymomonas mobilis subsp. mobilis NRRL B-12526
KEGG pathway zmr04148
Class: Cellular Processes > Transport and catabolism
